Cardiolipin Biosynthesis CL(18:1(9Z)/22:5(4Z,7Z,10Z,13Z,16Z)/22:5(4Z,7Z,10Z,13Z,16Z)/18:1(11Z)) (SMP0071074, PW072090)

Organism: Mus musculus
Category: Metabolic
Propagated by homology from PW030055

Description
Cardiolipin (CL) is an important component of the inner mitochondrial membrane where it constitutes about 20% of the total lipid composition. It is essential for the optimal function of numerous enzymes that are involved in mitochondrial energy metabolism (Wikipedia). Cardiolipin biosynthesis occurs mainly in the mitochondria, but there also exists an alternative synthesis route for CDP-diacylglycerol that takes place in the endoplasmic reticulum. This second route may supplement this pathway. All membrane-localized enzymes are coloured dark green in the image. First, dihydroxyacetone phosphate (or glycerone phosphate) from glycolysis is used by the cytosolic enzyme glycerol-3-phosphate dehydrogenase [NAD(+)] to synthesize sn-glycerol 3-phosphate. Second, the mitochondrial outer membrane enzyme glycerol-3-phosphate acyltransferase esterifies an acyl-group to the sn-1 position of sn-glycerol 3-phosphate to form 1-acyl-sn-glycerol 3-phosphate (lysophosphatidic acid or LPA). Third, the enzyme 1-acyl-sn-glycerol-3-phosphate acyltransferase converts LPA into phosphatidic acid (PA or 1,2-diacyl-sn-glycerol 3-phosphate) by esterifying an acyl-group to the sn-2 position of the glycerol backbone. PA is then transferred to the inner mitochondrial membrane to continue cardiolipin synthesis. Fourth, magnesium-dependent phosphatidate cytidylyltransferase catalyzes the conversion of PA into CDP-diacylglycerol. Fifth, CDP-diacylglycerol--glycerol-3-phosphate 3-phosphatidyltransferase synthesizes phosphatidylglycerophosphate (PGP). Sixth, phosphatidylglycerophosphatase and protein-tyrosine phosphatase dephosphorylates PGP to form phosphatidylglycerol (PG). Last, cardiolipin synthase catalyzes the synthesis of cardiolipin by transferring a phosphatidyl group from a second CDP-diacylglycerol to PG. It requires a divalent metal cation cofactor.

Reactions and transport
1. NADH + Dihydroxyacetone phosphate + Hydrogen Ion => NAD + Glycerol 3-phosphate; enzyme: Glycerol-3-phosphate dehydrogenase [NAD(+)], cytoplasmic (Gpd1)
2. Oleoyl-CoA + Glycerol 3-phosphate => Coenzyme A + LPA(18:1(9Z)/0:0); enzyme: Glycerol-3-phosphate acyltransferase 1, mitochondrial (Gpam)
3. Osbondoyl-CoA + LPA(18:1(9Z)/0:0) => Coenzyme A + PA(18:1(9Z)/22:5(4Z,7Z,10Z,13Z,16Z)); enzyme: 1-acyl-sn-glycerol-3-phosphate acyltransferase epsilon (Agpat5)
4. Transport: PA(18:1(9Z)/22:5(4Z,7Z,10Z,13Z,16Z)) [Mitochondrial Outer Membrane] => PA(18:1(9Z)/22:5(4Z,7Z,10Z,13Z,16Z)) [Mitochondrial Inner Membrane]
5. Cytidine triphosphate + PA(18:1(9Z)/22:5(4Z,7Z,10Z,13Z,16Z)) => CDP-DG(18:1(9Z)/22:5(4Z,7Z,10Z,13Z,16Z)) + Pyrophosphate; enzyme: Phosphatidate cytidylyltransferase 2 (Cds2); EC 2.7.7.41
6. CDP-DG(18:1(9Z)/22:5(4Z,7Z,10Z,13Z,16Z)) + Glycerol 3-phosphate => Cytidine monophosphate + PGP(18:1(9Z)/22:5(4Z,7Z,10Z,13Z,16Z)); enzyme: CDP-diacylglycerol--glycerol-3-phosphate 3-phosphatidyltransferase, mitochondrial (Pgs1); EC 2.7.8.5
7. Water + PGP(18:1(9Z)/22:5(4Z,7Z,10Z,13Z,16Z)) => PG(18:1(9Z)/22:5(4Z,7Z,10Z,13Z,16Z)) + Phosphate; enzyme: Phosphatidylglycerophosphatase and protein-tyrosine phosphatase 1 (Ptpmt1)
8. CDP-DG(22:5(4Z,7Z,10Z,13Z,16Z)/18:1(11Z)) + PG(18:1(9Z)/22:5(4Z,7Z,10Z,13Z,16Z)) => Cytidine monophosphate + CL(18:1(9Z)/22:5(4Z,7Z,10Z,13Z,16Z)/22:5(4Z,7Z,10Z,13Z,16Z)/18:1(11Z)); enzyme: Cardiolipin synthase (CMP-forming) (Crls1)

Linked pathways
Glycolysis via Dihydroxyacetone phosphate

Proteins
Glycerol-3-phosphate acyltransferase 1, mitochondrial (Gpam, Q61586); Phosphatidylglycerophosphatase and protein-tyrosine phosphatase 1 (Ptpmt1, Q66GT5); CDP-diacylglycerol--glycerol-3-phosphate 3-phosphatidyltransferase, mitochondrial (Pgs1, Q8BHF7); Phosphatidate cytidylyltransferase 2 (Cds2, Q99L43); 1-acyl-sn-glycerol-3-phosphate acyltransferase epsilon (Agpat5, Q9D1E8); Cardiolipin synthase (CMP-forming) (Crls1, Q80ZM8); Glycerol-3-phosphate dehydrogenase [NAD(+)], cytoplasmic (Gpd1, P13707)

Metabolites
CDP-DG(18:1(9Z)/22:5(4Z,7Z,10Z,13Z,16Z)); CDP-DG(22:5(4Z,7Z,10Z,13Z,16Z)/18:1(11Z)); CL(18:1(9Z)/22:5(4Z,7Z,10Z,13Z,16Z)/22:5(4Z,7Z,10Z,13Z,16Z)/18:1(11Z)); Coenzyme A; Cytidine monophosphate; Cytidine triphosphate; Dihydroxyacetone phosphate; Glycerol 3-phosphate; Hydrogen Ion; LPA(18:1(9Z)/0:0); NAD; NADH; Oleoyl-CoA; Osbondoyl-CoA; PA(18:1(9Z)/22:5(4Z,7Z,10Z,13Z,16Z)); PG(18:1(9Z)/22:5(4Z,7Z,10Z,13Z,16Z)); PGP(18:1(9Z)/22:5(4Z,7Z,10Z,13Z,16Z)); Phosphate; Pyrophosphate; Water

References
PMID 22409430